Chloroalkane and chloroalkene degradation in Gardnerella pickettii JCP7719
Subsystem of 1261061.4 (emmamglass/bacterialvaginosis_interactions), a genome-scale metabolic model of Gardnerella pickettii JCP7719. It holds 3 reactions and 3 genes.
The model file names no subsystems; reactions are grouped by the subsystem or pathway that their identifiers have in BiGG, VMH, KEGG or MetaCyc, so a group may be only a fragment of its pathway.
Identifiers like gvg:HMPREF0421_20841 are KEGG genes, often of other species, which seem to stand in for this genome's matching genes.

1. cis-3-Chloro-2-propene-1-ol:NAD+ oxidoreductase (rxn14089_c), EC 1.1.1.1
   cis-3-Chloro-2-propene-1-ol + NAD ⇌ cis-3-Chloroallyl aldehyde + NADH + H+  (cytosol)
   Genes: gvg:HMPREF0421_20841 or gvh:HMPREF9231_0240

2. Reduced Ferredoxin:Acetylene Oxidoreductase (Atp-Hydrolysing) (rxn06926_c), EC 1.18.6.1
   Ethyne + H2O + ATP + H+ + Reducedferredoxin ⇌ Ethylene + ADP + Phosphate + Oxidizedferredoxin  (cytosol)
   Genes: mmob:F6R98_04795

3. rxn04782 (rxn04782_c), EC 4.1.1.-
   H+ + 3-Oxopropanoate ⇌ CO2 + Acetaldehyde  (cytosol)